SRR9222033.asm1 (Gibbons-Lab/2021_microbiome_course_data): Transport of unknown mechanism
Organism: an organism or community that the file does not name
7 reactions and 1 gene.
The model file names no subsystems; reactions are grouped by the subsystem or pathway that their identifiers have in BiGG, VMH, KEGG or MetaCyc, so a group may be only a fragment of its pathway.

1. Release of biotin across the basolatral membrane
   Biotin [cytosol] ⇌ Biotin [extracellular space]
   Genes: k141_191_1

2. D23APt
   2,3-diaminopropionate [extracellular space] → 2,3-diaminopropionate [cytosol]

3. HAMt
   Hydroxylamine [extracellular space] → Hydroxylamine [cytosol]

4. IBTOLt
   Isobutanol [cytosol] → Isobutanol [extracellular space]

5. ICAPt
   Isocaproate [cytosol] → Isocaproate [extracellular space]

6. M4POt
   4-methylphenol [cytosol] → 4-methylphenol [extracellular space]

7. TMAMt
   Trimethylamine [extracellular space] ⇌ Trimethylamine [cytosol]